The Consensus Genome-Scale Metabolic Model of Yeast (hongzhonglu/digital_cell_course): Glycolysis / gluconeogenesis
Organism: Saccharomyces cerevisiae S288C
26 reactions and 42 genes.

1. mitochondrial alcohol dehydrogenase (r_0165), EC 1.1.1.1
   acetaldehyde + H+ + NADH -> ethanol + NAD  (mitochondrion)
   Genes: ADH4 [YGL256W] or ADH3 [YMR083W]
   Evidence: PMID 12499363

2. aldehyde dehydrogenase (acetylaldehyde, NAD) (r_0174), EC 1.2.1.5
   acetaldehyde + H2O + NAD -> acetate + 2 H+ + NADH  (mitochondrion)
   Genes: ALD4 [YOR374W]
   Evidence: PMID 15256563

3. D-fructose 1-phosphate D-glyceraldehyde-3-phosphate-lyase (r_0322), EC 4.1.2.13
   D-fructose 1-phosphate <-> D-glyceraldehyde + dihydroxyacetone phosphate  (cytoplasm)
   Genes: FBA1 [YKL060C]

4. fructose-bisphosphate aldolase (r_0450), EC 4.1.2.13
   D-fructose 1,6-bisphosphate <-> dihydroxyacetone phosphate + glyceraldehyde 3-phosphate  (cytoplasm)
   Genes: FBA1 [YKL060C]
   Evidence: PMID 8435847

5. sedoheptulose 1,7-bisphosphate D-glyceraldehyde-3-phosphate-lyase (r_0990), EC 4.1.2.13
   sedoheptulose 1,7-bisphosphate <-> D-erythrose 4-phosphate + dihydroxyacetone phosphate  (cytoplasm)
   Genes: FBA1 [YKL060C]

6. triose-phosphate isomerase (r_1054), EC 5.3.1.1
   dihydroxyacetone phosphate <-> glyceraldehyde 3-phosphate  (cytoplasm)
   Genes: TPI1 [YDR050C]
   Evidence: PMID 6759603

7. glyceraldehyde-3-phosphate dehydrogenase (r_0486), EC 1.2.1.12
   glyceraldehyde 3-phosphate + NAD + phosphate <-> 1,3-bisphospho-D-glycerate + H+ + NADH  (cytoplasm)
   Genes: TDH3 [YGR192C] or TDH1 [YJL052W] or TDH2 [YJR009C]
   Evidence: PMID 3905788

8. diphosphoglyceromutase (r_0356), EC 5.4.2.11
   1,3-bisphospho-D-glycerate <-> 2,3-bisphospho-D-glyceric acid + H+  (cytoplasm)
   Genes: GPM1 [YKL152C]
   Evidence: PMID 6313356

9. phosphoglycerate kinase (r_0892), EC 2.7.2.3
   1,3-bisphospho-D-glycerate + ADP <-> 3-phosphonato-D-glycerate(3-) + ATP  (cytoplasm)
   Genes: PGK1 [YCR012W]
   Evidence: PMID 6347186

10. phosphoglycerate mutase (r_0893), EC 5.4.2.11
   3-phosphonato-D-glycerate(3-) <-> 2-phospho-D-glyceric acid  (cytoplasm)
   Genes: YOR283W or GPM1 [YKL152C]
   Evidence: PMID 3033435

11. enolase (r_0366), EC 4.2.1.11
   2-phospho-D-glyceric acid <-> H2O + phosphoenolpyruvate  (cytoplasm)
   Genes: ERR2 [YPL281C] or ENO1 [YGR254W] or ENO2 [YHR174W] or ERR3 [YMR323W] or ERR1 [YOR393W]
   Evidence: PMID 7520111

12. pyruvate kinase (r_0962), EC 2.7.1.40
   ADP + H+ + phosphoenolpyruvate -> ATP + pyruvate  (cytoplasm)
   Genes: CDC19 [YAL038W] or PYK2 [YOR347C]
   Evidence: PMID 6185493

13. pyruvate decarboxylase (r_0959), EC 4.1.1.-, 4.1.1.1, 4.1.1.43, 4.1.1.74
   H+ + pyruvate -> acetaldehyde + CO2  (cytoplasm)
   Genes: PDC6 [YGR087C] or PDC1 [YLR044C] or PDC5 [YLR134W]

14. aldehyde dehydrogenase (acetaldehyde, NADP) (r_0173), EC 1.2.1.4
   acetaldehyde + H2O + NADP(+) -> acetate + 2 H+ + NADPH  (cytoplasm)
   Genes: ALD6 [YPL061W]
   Evidence: PMID 15256563

15. pyruvate decarboxylase (acetoin-forming) (r_0960), EC 4.1.1.-, 4.1.1.1, 4.1.1.43, 4.1.1.74
   acetaldehyde + H+ + pyruvate -> (R)-acetoin + CO2  (cytoplasm)
   Genes: PDC6 [YGR087C] or PDC1 [YLR044C] or PDC5 [YLR134W]
   Evidence: PMID 12902239

16. alcohol dehydrogenase, (acetaldehyde to ethanol) (r_2115), EC 1.1.1.1
   acetaldehyde + H+ + NADH -> ethanol + NAD  (cytoplasm)
   Genes: ADH5 [YBR145W] or ADH1 [YOL086C]
   Evidence: PMID 12499363

17. acetaldehyde dehydrogenase (r_2116), EC 1.2.1.3
   acetaldehyde + H2O + NAD -> acetate + 2 H+ + NADH  (cytoplasm)
   Genes: HFD1 [YMR110C] or ALD2 [YMR170C] or ALD5 [YER073W] or ALD4 [YOR374W]
   Note: MetaNetX ID curated (PR #220) | KEGG ID curated (PR #220) | model.S(601,851) curated (PR #222)

18. hexokinase (D-fructose:ATP) (r_0533), EC 2.7.1.1
   ATP + D-fructose -> ADP + D-fructose 6-phosphate + H+  (cytoplasm)
   Genes: NGK1 [YLR446W] or HXK1 [YFR053C] or HXK2 [YGL253W]

19. glucose-6-phosphate isomerase (r_0467), EC 5.3.1.9
   D-glucose 6-phosphate <-> D-fructose 6-phosphate  (cytoplasm)
   Genes: PGI1 [YBR196C]
   Evidence: PMID 8435847
   Note: alternative MetaNetX ID MNXR130328 (PR #220)

20. phosphofructokinase (r_0886), EC 2.7.1.11
   ATP + D-fructose 6-phosphate -> ADP + D-fructose 1,6-bisphosphate + H+  (cytoplasm)
   Genes: PFK1 [YGR240C] and PFK2 [YMR205C]
   Evidence: PMID 3007939

21. hexokinase (D-glucose:ATP) (r_0534), EC 2.7.1.1, 2.7.1.2
   ATP + D-glucose -> ADP + D-glucose 6-phosphate + H+  (cytoplasm)
   Genes: NGK1 [YLR446W] or GLK1 [YCL040W] or HXK1 [YFR053C] or HXK2 [YGL253W] or EMI2 [YDR516C]
   Evidence: PMID 6394965

22. hexokinase (D-mannose:ATP) (r_0535), EC 2.7.1.1
   ATP + D-mannose -> ADP + D-mannose 6-phosphate + H+  (cytoplasm)
   Genes: NGK1 [YLR446W] or HXK1 [YFR053C] or HXK2 [YGL253W]

23. pyruvate dehydrogenase (r_0961), EC 1.2.4.1, 1.8.1.4, 2.3.1.12
   CoA + NAD + pyruvate -> acetyl-CoA + CO2 + NADH  (mitochondrion)
   Genes: PDB1 [YBR221C] and PDA1 [YER178W] and LPD1 [YFL018C] and PDX1 [YGR193C] and LAT1 [YNL071W]
   Evidence: PMID 8433986

24. alpha-D-Glucose 6-phosphate ketol-isomerase (r_4288), EC 5.1.3.15
   alpha-D-Glucose 6-phosphate <-> beta-D-Glucose 6-phosphate  (cytoplasm)
   Genes: YMR099C
   Note: added after new annotation (PR #142)

25. phosphofructokinase (s7p) (r_0887), EC 2.7.1.11
   ATP + sedoheptulose 7-phosphate -> ADP + H+ + sedoheptulose 1,7-bisphosphate  (cytoplasm)
   Genes: PFK1 [YGR240C] and PFK2 [YMR205C]

26. sedoheptulose bisphosphatase (r_2126), EC 3.1.3.37
   H2O + sedoheptulose 1,7-bisphosphate -> phosphate + sedoheptulose 7-phosphate  (cytoplasm)
   Genes: SHB17 [YKR043C]
   Evidence: PMID 21663798, 22672422
   Note: model.S(610,855) curated (PR #222)